Transport, extracellular in Streptococcus sanguinis SK49
Subsystem of AGORA2 Streptococcus sanguinis SK49, a genome-scale metabolic model of Streptococcus sanguinis SK49, version 2.01. It holds 133 reactions and 106 genes.

1. 4-aminobenzoic acid transport via proton symport (4ABZt2)
   4-Aminobenzoate [extracellular space] + H+ [extracellular space] → 4-Aminobenzoate [cytosol] + H+ [cytosol]

2. Acetaldehyde Reversible Transport (ACALDt)
   Acetaldehyde [extracellular space] ⇌ Acetaldehyde [cytosol]

3. N-acetylglucosamine transport via proton symport irreversible (ACGAMt2)
   N-acetyl-D-glucosamine [extracellular space] + H+ [extracellular space] → N-acetyl-D-glucosamine [cytosol] + H+ [cytosol]

4. N-Acetyl-D-glucosamine transport via PEP:Pyr PTS (ACGApts), EC 2.7.1.69
   N-acetyl-D-glucosamine [extracellular space] + Phosphoenolpyruvate [cytosol] → N-acetyl-D-glucosamine 6-phosphate(2-) [cytosol] + Pyruvate [cytosol]
   Genes: unknown genes and HMPREF9380_RS06845

5. N-acetylneuraminic acid uptake via ABC transporter (ACNAMabc)
   N-acetylneuraminate [extracellular space] + ATP [cytosol] + H2O [cytosol] → N-acetylneuraminate [cytosol] + ADP [cytosol] + H+ [cytosol] + phosphate [cytosol]

6. acetate transporter (ACtr)
   Acetate [extracellular space] ⇌ Acetate [cytosol]

7. adenine transport in via proton symport (ADEt2)
   Adenine [extracellular space] + H+ [extracellular space] → Adenine [cytosol] + H+ [cytosol]

8. Adenosylcobalamin transport via ABC system (ADOCBLabc)
   Adenosylcobalamin [extracellular space] + ATP [cytosol] + H2O [cytosol] → Adenosylcobalamin [cytosol] + ADP [cytosol] + H+ [cytosol] + phosphate [cytosol]
   Genes: 888808.3.1601_56.peg or 888808.3.1602_54.peg or 888808.3.1603_55.peg

9. L-alanyl-L-aspartate transport via ABC system (ALAASPabc)
   L-alanyl-L-aspartate [extracellular space] + ATP [cytosol] + H2O [cytosol] → ADP [cytosol] + L-alanyl-L-aspartate [cytosol] + H+ [cytosol] + phosphate [cytosol]
   Genes: (HMPREF9380_RS02040 or HMPREF9380_RS08620) or (HMPREF9380_RS02030 or HMPREF9380_RS08585) or (HMPREF9380_RS08580 or HMPREF9380_RS02035) or (HMPREF9380_RS00235 or HMPREF9380_RS02020 or HMPREF9380_RS04215 or HMPREF9380_RS02015 or HMPREF9380_RS02010 or HMPREF9380_RS08625)

10. L-alanyl-L-glutamine transport via ABC system (ALAGLNabc)
   L-alanyl-L-glutamine [extracellular space] + ATP [cytosol] + H2O [cytosol] → ADP [cytosol] + L-alanyl-L-glutamine [cytosol] + H+ [cytosol] + phosphate [cytosol]
   Genes: (HMPREF9380_RS08620 or HMPREF9380_RS02040) or (HMPREF9380_RS08585 or HMPREF9380_RS02030) or (HMPREF9380_RS02035 or HMPREF9380_RS08580) or (HMPREF9380_RS04215 or HMPREF9380_RS02020 or HMPREF9380_RS00235 or HMPREF9380_RS08625 or HMPREF9380_RS02010 or HMPREF9380_RS02015)

11. L-alanyl-L-glutamate transport via ABC system (ALAGLUabc)
   L-alanyl-L-glutamate [extracellular space] + ATP [cytosol] + H2O [cytosol] → ADP [cytosol] + L-alanyl-L-glutamate [cytosol] + H+ [cytosol] + phosphate [cytosol]
   Genes: (HMPREF9380_RS02040 or HMPREF9380_RS08620) or (HMPREF9380_RS02030 or HMPREF9380_RS08585) or (HMPREF9380_RS08580 or HMPREF9380_RS02035) or (HMPREF9380_RS02020 or HMPREF9380_RS04215 or HMPREF9380_RS00235 or HMPREF9380_RS02010 or HMPREF9380_RS08625 or HMPREF9380_RS02015)

12. L-alanylglycine transport via ABC system (ALAGLYabc)
   L-alanylglycine [extracellular space] + ATP [cytosol] + H2O [cytosol] → ADP [cytosol] + L-alanylglycine [cytosol] + H+ [cytosol] + phosphate [cytosol]
   Genes: (HMPREF9380_RS02040 or HMPREF9380_RS08620) or (HMPREF9380_RS08585 or HMPREF9380_RS02030) or (HMPREF9380_RS02035 or HMPREF9380_RS08580) or (HMPREF9380_RS02020 or HMPREF9380_RS04215 or HMPREF9380_RS00235 or HMPREF9380_RS02010 or HMPREF9380_RS08625 or HMPREF9380_RS02015)

13. L-alanyl-L-histidine transport via ABC system (ALAHISabc)
   L-alanyl-L-histidine [extracellular space] + ATP [cytosol] + H2O [cytosol] → ADP [cytosol] + L-alanyl-L-histidine [cytosol] + H+ [cytosol] + phosphate [cytosol]
   Genes: (HMPREF9380_RS08620 or HMPREF9380_RS02040) or (HMPREF9380_RS08585 or HMPREF9380_RS02030) or (HMPREF9380_RS08580 or HMPREF9380_RS02035) or (HMPREF9380_RS00235 or HMPREF9380_RS02020 or HMPREF9380_RS04215 or HMPREF9380_RS08625 or HMPREF9380_RS02010 or HMPREF9380_RS02015)

14. L-alanyl-L-leucine transport via ABC system (ALALEUabc)
   L-alanyl-L-leucine [extracellular space] + ATP [cytosol] + H2O [cytosol] → ADP [cytosol] + L-alanyl-L-leucine [cytosol] + H+ [cytosol] + phosphate [cytosol]
   Genes: (HMPREF9380_RS02040 or HMPREF9380_RS08620) or (HMPREF9380_RS08585 or HMPREF9380_RS02030) or (HMPREF9380_RS02035 or HMPREF9380_RS08580) or (HMPREF9380_RS08625 or HMPREF9380_RS02010 or HMPREF9380_RS02015 or HMPREF9380_RS00235 or HMPREF9380_RS04215 or HMPREF9380_RS02020)

15. L-alanyl-L-threonine transport via ABC system (ALATHRabc)
   L-alanyl-L-threonine [extracellular space] + ATP [cytosol] + H2O [cytosol] → ADP [cytosol] + L-alanyl-L-threonine [cytosol] + H+ [cytosol] + phosphate [cytosol]
   Genes: (HMPREF9380_RS08620 or HMPREF9380_RS02040) or (HMPREF9380_RS08585 or HMPREF9380_RS02030) or (HMPREF9380_RS08580 or HMPREF9380_RS02035) or (HMPREF9380_RS02010 or HMPREF9380_RS02015 or HMPREF9380_RS08625 or HMPREF9380_RS00235 or HMPREF9380_RS04215 or HMPREF9380_RS02020)

16. L-Alanine Reversible Transport via Proton Symport (ALAt2r)
   L-alanine [extracellular space] + H+ [extracellular space] ⇌ L-alanine [cytosol] + H+ [cytosol]

17. arbutin transport via PEP:Pyr PTS (ARBTpts)
   Arbutin [extracellular space] + Phosphoenolpyruvate [cytosol] → Arbutin 6-phosphate [cytosol] + Pyruvate [cytosol]
   Genes: HMPREF9380_RS06845 and HMPREF9380_RS09205 and HMPREF9380_RS09205 and unknown gene and HMPREF9380_RS09205

18. L-arabinose transport via ABC system (ARBabc), EC 3.6.3.17
   L-arabinose [extracellular space] + ATP [cytosol] + H2O [cytosol] → ADP [cytosol] + L-arabinose [cytosol] + H+ [cytosol] + phosphate [cytosol]
   Genes: HMPREF9380_RS00660 or HMPREF9380_RS10030

19. L arginine transport in via proton symport (ARGt2)
   L-arginine [extracellular space] + H+ [extracellular space] → L-arginine [cytosol] + H+ [cytosol]

20. Y+Lat2 Utilized Transport (r1667)
   L-arginine [extracellular space] + Ornithine [cytosol] ⇌ L-arginine [cytosol] + Ornithine [extracellular space]
   Genes: 888808.3.780.peg

21. L-aspartate reversible transport via proton symport (ASPt2r)
   L-aspartate [extracellular space] + H+ [extracellular space] ⇌ L-aspartate [cytosol] + H+ [cytosol]

22. Biotin transport via ABC system (BTNabc)
   ATP [cytosol] + Biotin [extracellular space] + H2O [cytosol] → ADP [cytosol] + Biotin [cytosol] + H+ [cytosol] + phosphate [cytosol]
   Genes: 888808.3.1558_16.peg or 888808.3.1559_16.peg

23. Calcium transport via proton antiport, irreversible (CAt4i)
   calcium(2+) [extracellular space] + H+ [cytosol] → calcium(2+) [cytosol] + H+ [extracellular space]

24. Cob(1)alamin transport via ABC system (CBL1abc), EC 3.6.3.33
   ATP [cytosol] + Cob(I)alamin [extracellular space] + H2O [cytosol] → ADP [cytosol] + Cob(I)alamin [cytosol] + H+ [cytosol] + phosphate [cytosol]
   Genes: HMPREF9380_RS03065 and HMPREF9380_RS03070 and unknown gene and HMPREF9380_RS03060

25. Cob(II)alamin transport via ABC system (CBL2abc)
   ATP [cytosol] + Cob(II)alamin [extracellular space] + H2O [cytosol] → ADP [cytosol] + Cob(II)alamin [cytosol] + H+ [cytosol] + phosphate [cytosol]
   Genes: HMPREF9380_RS03065 and HMPREF9380_RS03060 and HMPREF9380_RS03070

26. cadmium transport out via ABC system (CD2abc1), EC 3.6.3.3, 3.6.3.46
   ATP [cytosol] + Cadmium [cytosol] + H2O [cytosol] → ADP [cytosol] + Cadmium [extracellular space] + H+ [cytosol] + phosphate [cytosol]
   Genes: HMPREF9380_RS09140

27. cadmium transport out via antiport, reversible (CD2t6r)
   Cadmium [cytosol] + H+ [extracellular space] + potassium [extracellular space] ⇌ Cadmium [extracellular space] + H+ [cytosol] + potassium [cytosol]
   Genes: HMPREF9380_RS10690

28. potassium transport via uniport reversible (facilitated diffusion) (Kt1r)
   potassium [extracellular space] ⇌ potassium [cytosol]

29. potassium proton antiporter irreversible (Kt3)
   H+ [extracellular space] + potassium [cytosol] → H+ [cytosol] + potassium [extracellular space]
   Genes: HMPREF9380_RS02365 or HMPREF9380_RS02370

30. Zinc transport out via antiport (ZN2t4)
   H+ [extracellular space] + potassium [extracellular space] + Zinc [cytosol] ⇌ H+ [cytosol] + potassium [cytosol] + Zinc [extracellular space]
   Genes: HMPREF9380_RS10690

31. zinc transport via ABC system (ZNabc), EC 3.6.3.5
   ATP [cytosol] + H2O [cytosol] + Zinc [extracellular space] → ADP [cytosol] + H+ [cytosol] + phosphate [cytosol] + Zinc [cytosol]
   Genes: HMPREF9380_RS00615 and unknown gene and (HMPREF9380_RS00610 or HMPREF9380_RS02765)

32. cellobiose transport via PEPPyr PTS (CELBpts)
   cellobiose [extracellular space] + Phosphoenolpyruvate [cytosol] → 6-Phospho-beta-D-glucosyl-(1,4)-D-glucose [cytosol] + Pyruvate [cytosol]
   Genes: (HMPREF9380_RS01215 and HMPREF9380_RS01205) or HMPREF9380_RS01210

33. L-cysteinylglycine transport via ABC system (CGLYabc)
   ATP [cytosol] + L-cysteinylglycine [extracellular space] + H2O [cytosol] → ADP [cytosol] + L-cysteinylglycine [cytosol] + H+ [cytosol] + phosphate [cytosol]
   Genes: (HMPREF9380_RS08620 or HMPREF9380_RS02040) or (HMPREF9380_RS02030 or HMPREF9380_RS08585) or (HMPREF9380_RS02035 or HMPREF9380_RS08580) or (HMPREF9380_RS02015 or HMPREF9380_RS02010 or HMPREF9380_RS08625 or HMPREF9380_RS02020 or HMPREF9380_RS04215 or HMPREF9380_RS00235)

34. CO2 Transporter via Diffusion (CO2t)
   CO2 [extracellular space] ⇌ CO2 [cytosol]

35. cobalt transport in/out via permease (no H+) (COBALTt5)
   Co2+ [cytosol] ⇌ Co2+ [extracellular space]
   Genes: HMPREF9380_RS07190 or HMPREF9380_RS08855

36. L-cysteine transport via ABC system (CYSabc), EC 3.6.3.21
   ATP [cytosol] + L-cysteine [extracellular space] + H2O [cytosol] → ADP [cytosol] + L-cysteine [cytosol] + H+ [cytosol] + phosphate [cytosol]
   Genes: 888808.3.1153_19.peg

37. M-diaminopimelic acid ABC transport (DAPabc)
   meso-2,6-Diaminoheptanedioate [extracellular space] + ATP [cytosol] + H2O [cytosol] → meso-2,6-Diaminoheptanedioate [cytosol] + ADP [cytosol] + H+ [cytosol] + phosphate [cytosol]

38. Gemcitabine (2,2-difluorodeoxycytidine) Purine nucleoside ABC transporter (DFDCYTDabc)
   ATP [cytosol] + Gemcitabine [extracellular space] + H2O [cytosol] → ADP [cytosol] + Gemcitabine [cytosol] + H+ [cytosol] + phosphate [cytosol]

39. 2,2-Difluorodeoxyuridine export (DFDURIte)
   2,2-Difluorodeoxyuridine [cytosol] → 2,2-Difluorodeoxyuridine [extracellular space]

40. Ethanolamine transport in via proton symport (ETHAt2)
   Ethanolamine [extracellular space] + H+ [extracellular space] → Ethanolamine [cytosol] + H+ [cytosol]
   Genes: HMPREF9380_RS08440

41. ethanol reversible transport via proton symport (ETOHt2r)
   Ethanol [extracellular space] + H+ [extracellular space] ⇌ Ethanol [cytosol] + H+ [cytosol]

42. iron (III) transport via ABC system (FE3abc), EC 3.6.3.30
   ATP [cytosol] + Fe3+ [extracellular space] + H2O [cytosol] → ADP [cytosol] + Fe3+ [cytosol] + H+ [cytosol] + phosphate [cytosol]

43. iron III transport (FE3t4)
   Fe3+ [extracellular space] → Fe3+ [cytosol]
   Genes: HMPREF9380_RS04525 and HMPREF9380_RS04520

44. Ferrichrome transport via ABC module (FECRMabc)
   ATP [cytosol] + Ferrichrome [extracellular space] + H2O [cytosol] → ADP [cytosol] + Ferrichrome [cytosol] + H+ [cytosol] + phosphate [cytosol]
   Genes: HMPREF9380_RS02490 and unknown genes

45. Folate Transport by ABCa11 (FOLABCCte)
   ATP [cytosol] + Folate [cytosol] + H2O [cytosol] → ADP [cytosol] + Folate [extracellular space] + H+ [cytosol] + phosphate [cytosol]
   Genes: 888808.3.88_26.peg or 888808.3.89_27.peg or 888808.3.90_27.peg

46. formate transport via diffusion (FORt)
   Formate [extracellular space] ⇌ Formate [cytosol]

47. D-fructose transport via PEP:Pyr PTS (FRUpts)
   D-Fructose [extracellular space] + Phosphoenolpyruvate [cytosol] → D-Fructose 1-phosphate [cytosol] + Pyruvate [cytosol]
   Genes: HMPREF9380_RS06845 and HMPREF9380_RS04295 and unknown gene and HMPREF9380_RS04295 and HMPREF9380_RS04295

48. Galactitol transport via PEP:Pyr PTS (GALTpts)
   galactitol [extracellular space] + Phosphoenolpyruvate [cytosol] → Galactitol 1-phosphate [cytosol] + Pyruvate [cytosol]
   Genes: unknown genes and HMPREF9380_RS01385 and HMPREF9380_RS06845

49. D-galactose transport via ABC system (GALabc), EC 3.6.3.17
   ATP [cytosol] + D-Galactose [extracellular space] + H2O [cytosol] → ADP [cytosol] + D-Galactose [cytosol] + H+ [cytosol] + phosphate [cytosol]

50. D-glucosamine transport via PEP:Pyr PTS (GAMpts)
   D-Glucosamine [extracellular space] + Phosphoenolpyruvate [cytosol] → D-Glucosamine 6-phosphate [cytosol] + Pyruvate [cytosol]
   Genes: unknown gene and HMPREF9380_RS06845

51. D-glucose transport via ABC system (GLCabc), EC 3.6.3.17
   ATP [cytosol] + D-glucose [extracellular space] + H2O [cytosol] → ADP [cytosol] + D-glucose [cytosol] + H+ [cytosol] + phosphate [cytosol]
   Genes: HMPREF9380_RS10030 or HMPREF9380_RS00660

52. D-glucose transport via PEP:Pyr PTS (GLCpts)
   D-glucose [extracellular space] + Phosphoenolpyruvate [cytosol] → D-Glucose 6-phosphate [cytosol] + Pyruvate [cytosol]
   Genes: unknown genes and HMPREF9380_RS06845 and unknown genes or (HMPREF9380_RS02205 and HMPREF9380_RS02205)

53. L-glutamate transport via proton symport, reversible (GLUt2r)
   L-glutamate [extracellular space] + H+ [extracellular space] ⇌ L-glutamate [cytosol] + H+ [cytosol]

54. Glycyl-L-asparagine transport via ABC system (GLYASNabc)
   ATP [cytosol] + Glycyl-L-asparagine [extracellular space] + H2O [cytosol] → ADP [cytosol] + Glycyl-L-asparagine [cytosol] + H+ [cytosol] + phosphate [cytosol]
   Genes: (HMPREF9380_RS08620 or HMPREF9380_RS02040) or (HMPREF9380_RS08585 or HMPREF9380_RS02030) or (HMPREF9380_RS08580 or HMPREF9380_RS02035) or (HMPREF9380_RS00235 or HMPREF9380_RS04215 or HMPREF9380_RS02020 or HMPREF9380_RS02010 or HMPREF9380_RS08625 or HMPREF9380_RS02015)

55. Glycyl-L-aspartate transport via ABC system (GLYASPabc)
   ATP [cytosol] + Glycyl-L-aspartate [extracellular space] + H2O [cytosol] → ADP [cytosol] + Glycyl-L-aspartate [cytosol] + H+ [cytosol] + phosphate [cytosol]
   Genes: (HMPREF9380_RS08620 or HMPREF9380_RS02040) or (HMPREF9380_RS02030 or HMPREF9380_RS08585) or (HMPREF9380_RS02035 or HMPREF9380_RS08580) or (HMPREF9380_RS04215 or HMPREF9380_RS02020 or HMPREF9380_RS00235 or HMPREF9380_RS02010 or HMPREF9380_RS02015 or HMPREF9380_RS08625)

56. Glycine betaine transport via ABC system (GLYBabc)
   ATP [cytosol] + glycine betaine [extracellular space] + H2O [cytosol] → ADP [cytosol] + glycine betaine [cytosol] + H+ [cytosol] + phosphate [cytosol]
   Genes: (HMPREF9380_RS03930 or HMPREF9380_RS09175) or HMPREF9380_RS03935

57. Gly-Cys ABC transporter (GLYCYSabc)
   ATP [cytosol] + Gly-Cys [extracellular space] + H2O [cytosol] → ADP [cytosol] + Gly-Cys [cytosol] + H+ [cytosol] + phosphate [cytosol]
   Genes: (HMPREF9380_RS02040 or HMPREF9380_RS08620) or (HMPREF9380_RS08585 or HMPREF9380_RS02030) or (HMPREF9380_RS08580 or HMPREF9380_RS02035) or (HMPREF9380_RS02020 or HMPREF9380_RS04215 or HMPREF9380_RS00235 or HMPREF9380_RS08625 or HMPREF9380_RS02010 or HMPREF9380_RS02015)

58. Glycerol Transport via Channel (GLYCt)
   Glycerol [cytosol] ⇌ Glycerol [extracellular space]
   Genes: HMPREF9380_RS07650

59. Glycyl-L-glutamine transport via ABC system (GLYGLNabc)
   ATP [cytosol] + Glycyl-L-glutamine [extracellular space] + H2O [cytosol] → ADP [cytosol] + Glycyl-L-glutamine [cytosol] + H+ [cytosol] + phosphate [cytosol]
   Genes: (HMPREF9380_RS02040 or HMPREF9380_RS08620) or (HMPREF9380_RS08585 or HMPREF9380_RS02030) or (HMPREF9380_RS02035 or HMPREF9380_RS08580) or (HMPREF9380_RS04215 or HMPREF9380_RS02020 or HMPREF9380_RS00235 or HMPREF9380_RS08625 or HMPREF9380_RS02010 or HMPREF9380_RS02015)

60. Glycyl-L-glutamate transport via ABC system (GLYGLUabc)
   ATP [cytosol] + Glycyl-L-glutamate [extracellular space] + H2O [cytosol] → ADP [cytosol] + Glycyl-L-glutamate [cytosol] + H+ [cytosol] + phosphate [cytosol]
   Genes: (HMPREF9380_RS02040 or HMPREF9380_RS08620) or (HMPREF9380_RS08585 or HMPREF9380_RS02030) or (HMPREF9380_RS02035 or HMPREF9380_RS08580) or (HMPREF9380_RS02010 or HMPREF9380_RS08625 or HMPREF9380_RS02015 or HMPREF9380_RS04215 or HMPREF9380_RS02020 or HMPREF9380_RS00235)

61. Transport of Glycylleucine by the Apical Pept1 Amino Acid Transporters (GLYLEUPEPT1tc)
   Glycylleucine [extracellular space] + H+ [extracellular space] → Glycylleucine [cytosol] + H+ [cytosol]
   Genes: (HMPREF9380_RS02040 or HMPREF9380_RS08620) or (HMPREF9380_RS08585 or HMPREF9380_RS02030) or (HMPREF9380_RS02035 or HMPREF9380_RS08580) or (HMPREF9380_RS02020 or HMPREF9380_RS04215 or HMPREF9380_RS00235 or HMPREF9380_RS02015 or HMPREF9380_RS02010 or HMPREF9380_RS08625)

62. Glycyl-L-methionine transport via ABC system (GLYMETabc)
   ATP [cytosol] + Glycyl-L-methionine [extracellular space] + H2O [cytosol] → ADP [cytosol] + Glycyl-L-methionine [cytosol] + H+ [cytosol] + phosphate [cytosol]
   Genes: (HMPREF9380_RS02040 or HMPREF9380_RS08620) or (HMPREF9380_RS02030 or HMPREF9380_RS08585) or (HMPREF9380_RS08580 or HMPREF9380_RS02035) or (HMPREF9380_RS00235 or HMPREF9380_RS02020 or HMPREF9380_RS04215 or HMPREF9380_RS08625 or HMPREF9380_RS02010 or HMPREF9380_RS02015)

63. Glycyl-L-phenylalanine transport via ABC system (GLYPHEabc)
   ATP [cytosol] + Glycylphenylalanine [extracellular space] + H2O [cytosol] → ADP [cytosol] + Glycylphenylalanine [cytosol] + H+ [cytosol] + phosphate [cytosol]
   Genes: (HMPREF9380_RS08620 or HMPREF9380_RS02040) or (HMPREF9380_RS08585 or HMPREF9380_RS02030) or (HMPREF9380_RS02035 or HMPREF9380_RS08580) or (HMPREF9380_RS00235 or HMPREF9380_RS04215 or HMPREF9380_RS02020 or HMPREF9380_RS02015 or HMPREF9380_RS02010 or HMPREF9380_RS08625)

64. Glycyl-L-proline transport via ABC system (GLYPROabc)
   ATP [cytosol] + Glycylproline [extracellular space] + H2O [cytosol] → ADP [cytosol] + Glycylproline [cytosol] + H+ [cytosol] + phosphate [cytosol]
   Genes: (HMPREF9380_RS02040 or HMPREF9380_RS08620) or (HMPREF9380_RS08585 or HMPREF9380_RS02030) or (HMPREF9380_RS08580 or HMPREF9380_RS02035) or (HMPREF9380_RS02010 or HMPREF9380_RS02015 or HMPREF9380_RS08625 or HMPREF9380_RS02020 or HMPREF9380_RS04215 or HMPREF9380_RS00235)

65. Glycyl-L-tyrosine transport via ABC system (GLYTYRabc)
   ATP [cytosol] + Glycyl-L-tyrosine [extracellular space] + H2O [cytosol] → ADP [cytosol] + Glycyl-L-tyrosine [cytosol] + H+ [cytosol] + phosphate [cytosol]
   Genes: (HMPREF9380_RS08620 or HMPREF9380_RS02040) or (HMPREF9380_RS02030 or HMPREF9380_RS08585) or (HMPREF9380_RS08580 or HMPREF9380_RS02035) or (HMPREF9380_RS00235 or HMPREF9380_RS02020 or HMPREF9380_RS04215 or HMPREF9380_RS02015 or HMPREF9380_RS02010 or HMPREF9380_RS08625)

66. guanine transport in via proton symport (GUAt2)
   Guanine [extracellular space] + H+ [extracellular space] → Guanine [cytosol] + H+ [cytosol]

67. Hydrogen Peroxide Transport via Diffusion (H2O2t)
   Hydrogen peroxide [extracellular space] ⇌ Hydrogen peroxide [cytosol]

68. H2O Transport via Diffusion (H2Ot)
   H2O [extracellular space] ⇌ H2O [cytosol]

69. Heme transport via ABC system (HEMEti), EC 3.6.3.41
   ATP [cytosol] + H2O [cytosol] + Protoheme [extracellular space] → ADP [cytosol] + H+ [cytosol] + Protoheme [cytosol] + phosphate [cytosol]

70. Mercury (Hg+2) ABC transporter (HG2abc)
   ATP [cytosol] + H2O [cytosol] + Hg2+ [cytosol] → ADP [cytosol] + H+ [cytosol] + Hg2+ [extracellular space] + phosphate [cytosol]
   Genes: HMPREF9380_RS09140

71. L-histidine reversible transport via proton symport (HISt2r)
   H+ [extracellular space] + L-histidine [extracellular space] ⇌ H+ [cytosol] + L-histidine [cytosol]

72. L-isoleucine transport via ABC system (ILEabc)
   ATP [cytosol] + H2O [cytosol] + L-isoleucine [extracellular space] → ADP [cytosol] + H+ [cytosol] + L-isoleucine [cytosol] + phosphate [cytosol]
   Genes: 888808.3.1701_24.peg or 888808.3.1702_25.peg or 888808.3.1703_26.peg or 888808.3.1704_23.peg or 888808.3.1705_22.peg

73. L-isoleucine reversible transport via proton symport (ILEt2r)
   H+ [extracellular space] + L-isoleucine [extracellular space] ⇌ H+ [cytosol] + L-isoleucine [cytosol]
   Genes: HMPREF9380_RS04435

74. Transport of L-Isoleucine  via Sodium Symport (ILEt4)
   L-isoleucine [extracellular space] + Sodium [extracellular space] → L-isoleucine [cytosol] + Sodium [cytosol]
   Genes: 888808.3.1313_27.peg

75. Lactose transport via PEP:Pyr PTS (LACpts), EC 2.8.3.1
   Lactose [extracellular space] + Phosphoenolpyruvate [cytosol] → Lactose 6-phosphate [cytosol] + Pyruvate [cytosol]
   Genes: HMPREF9380_RS02705 or HMPREF9380_RS02700 or HMPREF9380_RS02705

76. L-leucine transport via ABC system (LEUabc)
   ATP [cytosol] + H2O [cytosol] + L-leucine [extracellular space] → ADP [cytosol] + H+ [cytosol] + L-leucine [cytosol] + phosphate [cytosol]
   Genes: 888808.3.1701_24.peg or 888808.3.1702_25.peg or 888808.3.1703_26.peg or 888808.3.1704_23.peg or 888808.3.1705_22.peg

77. L-leucine reversible transport via proton symport (LEUt2r)
   H+ [extracellular space] + L-leucine [extracellular space] ⇌ H+ [cytosol] + L-leucine [cytosol]
   Genes: HMPREF9380_RS04435

78. Transport of L-Leucine via Sodium Symport (LEUt4)
   L-leucine [extracellular space] + Sodium [extracellular space] → L-leucine [cytosol] + Sodium [cytosol]
   Genes: 888808.3.1313_27.peg

79. L-lysine reversible transport via proton symport (LYSt2r)
   H+ [extracellular space] + L-lysine [extracellular space] ⇌ H+ [cytosol] + L-lysine [cytosol]

80. L-Lactate Reversible Transport via Proton Symport (L_LACt2r)
   H+ [extracellular space] + L-lactate [extracellular space] ⇌ H+ [cytosol] + L-lactate [cytosol]

81. maltohexaose transport via ABC system (MALTHXabc)
   ATP [cytosol] + H2O [cytosol] + Maltohexaose [extracellular space] → ADP [cytosol] + H+ [cytosol] + Maltohexaose [cytosol] + phosphate [cytosol]
   Genes: HMPREF9380_RS05205 or HMPREF9380_RS05210 or HMPREF9380_RS05200

82. Maltotriose transport via ABC system (MALTTRabc), EC 3.6.3
   ATP [cytosol] + H2O [cytosol] + maltotriose [extracellular space] → ADP [cytosol] + H+ [cytosol] + maltotriose [cytosol] + phosphate [cytosol]
   Genes: HMPREF9380_RS05200 and HMPREF9380_RS05210 and unknown gene and HMPREF9380_RS05205

83. maltose transport via ABC system (MALTabc), EC 3.6.3.19
   ATP [cytosol] + H2O [cytosol] + Maltose [extracellular space] → ADP [cytosol] + H+ [cytosol] + Maltose [cytosol] + phosphate [cytosol]
   Genes: (HMPREF9380_RS10030 or HMPREF9380_RS00660) or (HMPREF9380_RS05210 and HMPREF9380_RS05200 and HMPREF9380_RS05205)

84. maltose transport via PEP:Pyr PTS (MALTpts)
   Maltose [extracellular space] + Phosphoenolpyruvate [cytosol] → Maltose 6-phosphate [cytosol] + Pyruvate [cytosol]
   Genes: unknown gene and HMPREF9380_RS02205 and HMPREF9380_RS06845 and HMPREF9380_RS02205

85. mannose transport via ABC transporter (MANabc)
   ATP [cytosol] + H2O [cytosol] + D-Mannose [extracellular space] → ADP [cytosol] + H+ [cytosol] + D-Mannose [cytosol] + phosphate [cytosol]

86. D-mannose transport via PEP:Pyr PTS (MANpts)
   D-Mannose [extracellular space] + Phosphoenolpyruvate [cytosol] → D-Mannose 6-phosphate [cytosol] + Pyruvate [cytosol]
   Genes: HMPREF9380_RS02155 or (HMPREF9380_RS02165 and HMPREF9380_RS02160 and HMPREF9380_RS06845 and HMPREF9380_RS02165 and unknown gene)

87. L-methionyl-L-alanine transport via ABC system (METALAabc)
   ATP [cytosol] + H2O [cytosol] + L-methionyl-L-alanine [extracellular space] → ADP [cytosol] + H+ [cytosol] + L-methionyl-L-alanine [cytosol] + phosphate [cytosol]
   Genes: (HMPREF9380_RS02040 or HMPREF9380_RS08620) or (HMPREF9380_RS02030 or HMPREF9380_RS08585) or (HMPREF9380_RS08580 or HMPREF9380_RS02035) or (HMPREF9380_RS02010 or HMPREF9380_RS08625 or HMPREF9380_RS02015 or HMPREF9380_RS00235 or HMPREF9380_RS04215 or HMPREF9380_RS02020)

88. D-methionine transport via ABC system (METDabc)
   ATP [cytosol] + H2O [cytosol] + D-Methionine [extracellular space] → ADP [cytosol] + H+ [cytosol] + D-Methionine [cytosol] + phosphate [cytosol]
   Genes: HMPREF9380_RS09215 and unknown gene and (HMPREF9380_RS09225 or WP_002932060.1)

89. L-methionine S-oxide transport via ABC system (METSOX1abc)
   ATP [cytosol] + H2O [cytosol] + L-Methionine Sulfoxide [extracellular space] → ADP [cytosol] + H+ [cytosol] + L-Methionine Sulfoxide [cytosol] + phosphate [cytosol]
   Genes: HMPREF9380_RS09215 and (WP_002932060.1 or HMPREF9380_RS09225) and unknown gene

90. L-methionine R-oxide transport via ABC system (METSOX2abc)
   ATP [cytosol] + H2O [cytosol] + L-methionine-R-sulfoxide [extracellular space] → ADP [cytosol] + H+ [cytosol] + L-methionine-R-sulfoxide [cytosol] + phosphate [cytosol]
   Genes: HMPREF9380_RS09215 and unknown gene and (WP_002932060.1 or HMPREF9380_RS09225)

91. L-methionine transport via ABC system (METabc)
   ATP [cytosol] + H2O [cytosol] + L-methionine [extracellular space] → ADP [cytosol] + H+ [cytosol] + L-methionine [cytosol] + phosphate [cytosol]
   Genes: 888808.3.1977_23.peg or 888808.3.323_25.peg or 888808.3.324_23.peg or 888808.3.536_26.peg or 888808.3.550_27.peg or 888808.3.551_28.peg

92. mannitol transport via PEP:Pyr PTS (MNLpts)
   D-Mannitol [extracellular space] + Phosphoenolpyruvate [cytosol] → D-Mannitol 1-phosphate [cytosol] + Pyruvate [cytosol]
   Genes: unknown genes and HMPREF9380_RS06845

93. manganese transport via ABC system (MNabc), EC 3.6.3.35
   ATP [cytosol] + H2O [cytosol] + Mn2+ [extracellular space] → ADP [cytosol] + H+ [cytosol] + Mn2+ [cytosol] + phosphate [cytosol]
   Genes: HMPREF9380_RS01170 and HMPREF9380_RS01165 and HMPREF9380_RS01160 and unknown gene

94. Nicotinic acid transport in via ABC transporter (NACabc)
   ATP [cytosol] + H2O [cytosol] + Nicotinate [extracellular space] → ADP [cytosol] + H+ [cytosol] + Nicotinate [cytosol] + phosphate [cytosol]
   Genes: 888808.3.1110.peg

95. Nicotinamide transport by proton symport reversible (NCAMt2r)
   H+ [cytosol] + Nicotinamide [cytosol] ⇌ H+ [extracellular space] + Nicotinamide [extracellular space]

96. Transport of Ammonium ion (NH4tb), EC 3.2.1.18
   Ammonium [extracellular space] ⇌ Ammonium [cytosol]

97. NMN permease (NMNP)
   NMN [extracellular space] → NMN [cytosol]
   Genes: 888808.3.1133_8.peg or 888808.3.2219_8.peg

98. O2 transport in via diffusion (O2t5i)
   O2 [extracellular space] → O2 [cytosol]

99. Lead (Pb+2) ABC transporter (PBt)
   ATP [cytosol] + H2O [cytosol] + Lead [cytosol] → ADP [cytosol] + H+ [cytosol] + Lead [extracellular space] + phosphate [cytosol]
   Genes: HMPREF9380_RS09140

100. phosphate transport via ABC system (PIabc), EC 3.6.3.27
   ATP [cytosol] + H2O [cytosol] + phosphate [extracellular space] → ADP [cytosol] + H+ [cytosol] + 2 phosphate [cytosol]
   Genes: HMPREF9380_RS03730 and HMPREF9380_RS03735 and HMPREF9380_RS03740 and (HMPREF9380_RS03750 or HMPREF9380_RS03745)

101. Pantothenate transport via ECF transporter (PNTOabc)
   ATP [cytosol] + H2O [cytosol] + (R)-Pantothenate [extracellular space] → ADP [cytosol] + H+ [cytosol] + phosphate [cytosol] + (R)-Pantothenate [cytosol]
   Genes: 888808.3.1236.peg

102. L-proline transport via ABC system (PROabc)
   ATP [cytosol] + H2O [cytosol] + L-proline [extracellular space] → ADP [cytosol] + H+ [cytosol] + phosphate [cytosol] + L-proline [cytosol]
   Genes: (HMPREF9380_RS03930 or HMPREF9380_RS09175) or HMPREF9380_RS03935

103. Putrescine-ABC transport (PTRCabc), EC 3.6.3.31
   ATP [cytosol] + H2O [cytosol] + Putrescine [extracellular space] → ADP [cytosol] + H+ [cytosol] + phosphate [cytosol] + Putrescine [cytosol]
   Genes: unknown gene and HMPREF9380_RS04140 and HMPREF9380_RS04130 and HMPREF9380_RS04135 and unknown genes and HMPREF9380_RS04145

104. Pyridoxamine transport via ECF transporter (PYDAMabc)
   ATP [cytosol] + H2O [cytosol] + Pyridoxamine [extracellular space] → ADP [cytosol] + H+ [cytosol] + phosphate [cytosol] + Pyridoxamine [cytosol]

105. Pyridoxine transport via ECF transporter (PYDXNabc)
   ATP [cytosol] + H2O [cytosol] + Pyridoxine [extracellular space] → ADP [cytosol] + H+ [cytosol] + phosphate [cytosol] + Pyridoxine [cytosol]
   Genes: 888808.3.1080_17.peg or 888808.3.1862_18.peg

106. Ubiquinone-8 uptake via ABC transporter (Q8abc)
   ATP [cytosol] + H2O [cytosol] + Ubiquinone-8 [extracellular space] → ADP [cytosol] + H+ [cytosol] + phosphate [cytosol] + Ubiquinone-8 [cytosol]

107. riboflavin transport in via proton symport reversible (RIBFLVt2r)
   H+ [extracellular space] + Riboflavin [extracellular space] ⇌ H+ [cytosol] + Riboflavin [cytosol]
   Genes: HMPREF9380_RS02380

108. Riboflavin Transport (ATP Dependent) (RIBFLVt3)
   ATP [cytosol] + H2O [cytosol] + Riboflavin [extracellular space] → ADP [cytosol] + H+ [cytosol] + phosphate [cytosol] + Riboflavin [cytosol]
   Genes: 888808.3.1742.peg

109. salicin transport via PEP:Pyr PTS (SALCpts)
   Phosphoenolpyruvate [cytosol] + Salicin [extracellular space] → Pyruvate [cytosol] + Salicin 6-phosphate [cytosol]
   Genes: HMPREF9380_RS09205 and unknown gene and HMPREF9380_RS09205 and HMPREF9380_RS09205 and HMPREF9380_RS06845

110. D sorbitol transport via PEPPyr PTS (SBTpts)
   Phosphoenolpyruvate [cytosol] + D-glucitol [extracellular space] → Pyruvate [cytosol] + D-Sorbitol 6-phosphate [cytosol]
   Genes: unknown genes and HMPREF9380_RS06845

111. L-serine reversible transport via proton symport (SERt2r)
   H+ [extracellular space] + L-serine [extracellular space] ⇌ H+ [cytosol] + L-serine [cytosol]

112. sulfate transport in via proton symport (SO4t2)
   H+ [extracellular space] + sulfate [extracellular space] ⇌ H+ [cytosol] + sulfate [cytosol]

113. spermidine transport via ABC system (SPMDabc), EC 3.6.3.31
   ATP [cytosol] + H2O [cytosol] + Spermidine [extracellular space] → ADP [cytosol] + H+ [cytosol] + phosphate [cytosol] + Spermidine [cytosol]
   Genes: unknown gene and HMPREF9380_RS04130 and HMPREF9380_RS04140 and unknown genes and HMPREF9380_RS04145 and HMPREF9380_RS04135

114. Succinate transport via diffusion (SUCCt)
   Succinate [cytosol] ⇌ Succinate [extracellular space]

115. sucrose transport via PEP:Pyr PTS (SUCpts), EC 2.7.1.69
   Phosphoenolpyruvate [cytosol] + Sucrose [extracellular space] → Pyruvate [cytosol] + Sucrose 6-phosphate [cytosol]
   Genes: unknown gene and HMPREF9380_RS08810 and HMPREF9380_RS06845 and HMPREF9380_RS08810

116. thiamine transport via ABC system (THMabc)
   ATP [cytosol] + H2O [cytosol] + Thiamin [extracellular space] → ADP [cytosol] + H+ [cytosol] + phosphate [cytosol] + Thiamin [cytosol]
   Genes: 888808.3.2082_25.peg or 888808.3.74_25.peg or 888808.3.75_23.peg or 888808.3.76_24.peg

117. L-threonine reversible transport via proton symport (THRt2r)
   H+ [extracellular space] + L-threonine [extracellular space] ⇌ H+ [cytosol] + L-threonine [cytosol]

118. trehalose transport via PEP:Pyr PTS (TREpts), EC 2.7.1.69
   Phosphoenolpyruvate [cytosol] + Trehalose [extracellular space] → Pyruvate [cytosol] + alpha,alpha-Trehalose 6-phosphate [cytosol]
   Genes: HMPREF9380_RS06845 and HMPREF9380_RS02450 and unknown gene and HMPREF9380_RS02450

119. uracil transport in via proton symport reversible (URAt2r)
   H+ [extracellular space] + uracil [extracellular space] ⇌ H+ [cytosol] + uracil [cytosol]
   Genes: HMPREF9380_RS05370

120. L-valine transport via ABC system (VALabc)
   ATP [cytosol] + H2O [cytosol] + L-valine [extracellular space] → ADP [cytosol] + H+ [cytosol] + phosphate [cytosol] + L-valine [cytosol]
   Genes: 888808.3.1701_24.peg or 888808.3.1702_25.peg or 888808.3.1703_26.peg or 888808.3.1704_23.peg or 888808.3.1705_22.peg

121. L-valine reversible transport via proton symport (VALt2r)
   H+ [extracellular space] + L-valine [extracellular space] ⇌ H+ [cytosol] + L-valine [cytosol]
   Genes: HMPREF9380_RS04435

122. L-Valine Transport in via Sodium Symport (VALt4)
   Sodium [extracellular space] + L-valine [extracellular space] → Sodium [cytosol] + L-valine [cytosol]
   Genes: 888808.3.1313_27.peg

123. Major Facilitator(MFS) TCDB:2.A.1.14.6 (r2137)
   Chloride [extracellular space] ⇌ Chloride [cytosol]

124. 7-Aminoclonazepam transport, reversible, hypothetical reaction (t7ACZP)
   7-Aminoclonazepam [extracellular space] ⇌ 7-Aminoclonazepam [cytosol]

125. 7-Amino Nitrozepam transport, reversible, hypothetical reaction (tANZP)
   7-Amino Nitrozepam [extracellular space] ⇌ 7-Amino Nitrozepam [cytosol]

126. Chloramphenicol transport, reversible, hypothetical reaction (tCAP)
   Chloramphenicol [extracellular space] ⇌ Chloramphenicol [cytosol]

127. Clonazepam transport, reversible, hypothetical reaction (tCZP)
   Clonazepam [extracellular space] ⇌ Clonazepam [cytosol]

128. Nitrosochloramphenicol transport, reversible, hypothetical reaction (tNCAP)
   Nitrosochloramphenicol [extracellular space] ⇌ Nitrosochloramphenicol [cytosol]

129. Nitrazepam transport, reversible, hypothetical reaction (tNZP)
   Nitrazepam, Benzalin, Neozepam [extracellular space] ⇌ Nitrazepam, Benzalin, Neozepam [cytosol]

130. Copper transport via ABC system (Cuabc), EC 3.6.3.4
   ATP [cytosol] + Cu2+ [extracellular space] + H2O [cytosol] → ADP [cytosol] + Cu2+ [cytosol] + H+ [cytosol] + phosphate [cytosol]
   Genes: HMPREF9380_RS00630 or HMPREF9380_RS09140

131. Copper export via ATPase (Cut1), EC 3.6.3, 3.6.3.4
   ATP [cytosol] + Cu2+ [cytosol] + H2O [cytosol] → ADP [cytosol] + Cu2+ [extracellular space] + H+ [cytosol] + phosphate [cytosol]
   Genes: HMPREF9380_RS09140 or HMPREF9380_RS00630

132. magnesium transport via ABC system (MG2abc), EC 3.6.3.2
   ATP [cytosol] + H2O [cytosol] + magnesium [extracellular space] → ADP [cytosol] + H+ [cytosol] + magnesium [cytosol] + phosphate [cytosol]

133. magnesium transport in/out via permease (no H+) (MGt5)
   magnesium [cytosol] ⇌ magnesium [extracellular space]
   Genes: (WP_002932797.1 or WP_002896489.1) or (HMPREF9380_RS07190 or HMPREF9380_RS08855)

Genes: HMPREF9380_RS06845, 888808.3.1601_56.peg, 888808.3.1602_54.peg, 888808.3.1603_55.peg, HMPREF9380_RS02040, HMPREF9380_RS08620, HMPREF9380_RS02030, HMPREF9380_RS08585, HMPREF9380_RS08580, HMPREF9380_RS02035, HMPREF9380_RS00235, HMPREF9380_RS02020, HMPREF9380_RS04215, HMPREF9380_RS02015, HMPREF9380_RS02010, HMPREF9380_RS08625, HMPREF9380_RS09205, HMPREF9380_RS00660, HMPREF9380_RS10030, 888808.3.1558_16.peg, 888808.3.1559_16.peg, HMPREF9380_RS03065, HMPREF9380_RS03070, HMPREF9380_RS03060, HMPREF9380_RS09140, HMPREF9380_RS10690, HMPREF9380_RS01215, HMPREF9380_RS01205, HMPREF9380_RS01210, HMPREF9380_RS07190, HMPREF9380_RS08855, 888808.3.1153_19.peg, HMPREF9380_RS00630, HMPREF9380_RS08440, HMPREF9380_RS04525, HMPREF9380_RS04520, HMPREF9380_RS02490, 888808.3.88_26.peg, 888808.3.89_27.peg, 888808.3.90_27.peg, HMPREF9380_RS04295, HMPREF9380_RS01385, HMPREF9380_RS02205, HMPREF9380_RS03930, HMPREF9380_RS09175, HMPREF9380_RS03935, HMPREF9380_RS07650, 888808.3.1701_24.peg, 888808.3.1702_25.peg, 888808.3.1703_26.peg, 888808.3.1704_23.peg, 888808.3.1705_22.peg, HMPREF9380_RS04435, 888808.3.1313_27.peg, HMPREF9380_RS02365, HMPREF9380_RS02370, HMPREF9380_RS02705, HMPREF9380_RS02700, HMPREF9380_RS05205, HMPREF9380_RS05210, HMPREF9380_RS05200, HMPREF9380_RS02155, HMPREF9380_RS02165, HMPREF9380_RS02160, HMPREF9380_RS09215, HMPREF9380_RS09225, WP_002932060.1, 888808.3.1977_23.peg, 888808.3.323_25.peg, 888808.3.324_23.peg, 888808.3.536_26.peg, 888808.3.550_27.peg, 888808.3.551_28.peg, WP_002932797.1, WP_002896489.1, HMPREF9380_RS01170, HMPREF9380_RS01165, HMPREF9380_RS01160, 888808.3.1110.peg, 888808.3.1133_8.peg, 888808.3.2219_8.peg, HMPREF9380_RS03730, HMPREF9380_RS03735, HMPREF9380_RS03740, HMPREF9380_RS03750, HMPREF9380_RS03745, 888808.3.1236.peg, HMPREF9380_RS04140, HMPREF9380_RS04130, HMPREF9380_RS04135, HMPREF9380_RS04145, 888808.3.1080_17.peg, 888808.3.1862_18.peg, HMPREF9380_RS02380, 888808.3.1742.peg, HMPREF9380_RS08810, 888808.3.2082_25.peg, 888808.3.74_25.peg, 888808.3.75_23.peg, 888808.3.76_24.peg, HMPREF9380_RS02450, HMPREF9380_RS05370, HMPREF9380_RS00615, HMPREF9380_RS00610, HMPREF9380_RS02765, 888808.3.780.peg